iMK_draft04 (jdtibochab/sensitivityAnalysis): Nucleotides
Organism: an organism or community that the file does not name
33 reactions and 27 genes.
The model file names no subsystems; reactions are grouped by the subsystem or pathway that their identifiers have in BiGG, VMH, KEGG or MetaCyc, so a group may be only a fragment of its pathway.

1. Adenosine deaminase, extracellular, EC 3.5.4.4
   H+ + H2O + Adenosine -> Inosine + Ammonium  (extracellular space)
   Genes: CylT003116-RA or CylT003117-RA or CylT003640-RA or CylT013439-RA or CylT024641-RA or CylT027178-RA

2. ATP diphosphohydrolase, EC 3.6.1.5
   2 H2O + ATP -> 2 H+ + 2 Phosphate + AMP  (extracellular space)
   Genes: CylT008079-RA

3. ATP diphosphohydrolase, EC 3.1.3, 3.1.3.2, 3.6.1.15
   H2O + ADP -> H+ + Phosphate + AMP  (extracellular space)
   Genes: CylT008079-RA

4. Cytidylate kinase (CMP),mitochondrial, EC 2.7.4.14, 2.7.4.25
   ATP C10H12N5O13P3 + CMP <-> ADP C10H12N5O10P2 + CDP  (mitochondria)
   Genes: CylT006139-RA or CylT013221-RA or CylT019327-RA

5. Cytidylate kinase (CMP),nuclear, EC 2.7.4.14, 2.7.4.25
   ATP + CMP <-> ADP + CDP  (nucleus)
   Genes: CylT006139-RA or CylT013221-RA or CylT019327-RA

6. Nucleoside-diphosphate kinase (ATP:CDP),nuclear, EC 2.7.4.6
   ATP + CDP <-> ADP + CTP  (nucleus)
   Genes: CylT002234-RA or CylT004545-RA or CylT007589-RA or CylT011031-RA or CylT013659-RA or CylT018575-RA or CylT019465-RA

7. Cytidylate kinase (dCMP),nuclear, EC 2.7.4.13, 2.7.4.14, 2.7.4.25
   ATP + DCMP <-> ADP + DCDP  (nucleus)
   Genes: CylT006139-RA or CylT013221-RA or CylT019327-RA

8. Nucleoside-diphosphate kinase (ATP:dCDP), nuclear, EC 2.7.4.6
   ATP + DCDP <-> ADP + DCTP  (nucleus)
   Genes: CylT002234-RA or CylT004545-RA or CylT007589-RA or CylT011031-RA or CylT013659-RA or CylT018575-RA or CylT019465-RA

9. Deoxyadenosine deaminase, extracellular, EC 3.5.4.4
   H+ + H2O + Deoxyadenosine -> Ammonium + Deoxyinosine  (extracellular space)
   Genes: CylT003116-RA or CylT003117-RA or CylT003640-RA or CylT013439-RA or CylT024641-RA or CylT027178-RA

10. Guanylate kinase (GMP:ATP), mitochondrial, EC 2.7.4.8
   ATP C10H12N5O13P3 + GMP <-> ADP C10H12N5O10P2 + GDP  (mitochondria)
   Genes: CylT001092-RA or CylT007619-RA or CylT010997-RA or CylT024556-RA

11. Nucleoside-diphosphatase (IDP), extracellular, EC 3.6.1.5, 3.6.1.6, 3.6.1.64
   H2O + IDP -> H+ + Phosphate + IMP  (extracellular space)
   Genes: CylT005760-RA or CylT012535-RA or CylT027882-RA

12. Nucleoside-diphosphatase (GDP), extracellular, EC 3.6.1.42, 3.6.1.5, 3.6.1.6
   H2O + GDP -> H+ + Phosphate + GMP  (extracellular space)
   Genes: CylT005760-RA or CylT012535-RA or CylT027882-RA

13. Nucleoside-diphosphatase (dCDP), EC 3.6.1.12, 3.6.1.6
   H2O + DCDP -> H+ + Phosphate + DCMP  (cytosol)
   Genes: CylT005760-RA or CylT012535-RA or CylT027882-RA

14. Nucleoside-diphosphatase (UDP), endoplasmic reticulum, EC 3.1.3.2, 3.6.1.5, 3.6.1.6
   H2O + UDP -> H+ + Phosphate + UMP  (endoplasmic reticulum)
   Genes: CylT005760-RA or CylT012535-RA or CylT027882-RA

15. Nucleoside-diphosphatase (UDP), extracellular, EC 3.1.3.2, 3.6.1.5, 3.6.1.6
   H2O + UDP -> H+ + Phosphate + UMP  (extracellular space)
   Genes: CylT005760-RA or CylT012535-RA or CylT027882-RA

16. Nucleoside-diphosphatase (UDP), Golgi apparatus, EC 3.1.3.2, 3.6.1.5, 3.6.1.6
   H2O + UDP -> H+ + Phosphate + UMP  (Golgi apparatus)
   Genes: CylT005760-RA or CylT012535-RA or CylT027882-RA

17. Nucleoside-diphosphatase (UTP), extracellular, EC 3.1.3.2, 3.6.1.15, 3.6.1.39
   H2O + UTP -> H+ + Phosphate + UDP  (extracellular space)
   Genes: CylT008079-RA

18. Nucleoside-diphosphate kinase (ATP dIDP), EC 2.7.4.6
   ATP C10H12N5O13P3 + DIDP; 2'-deoxyinosine-5'-diphosphate(3-) <-> ADP C10H12N5O10P2 + DITP(4-)  (cytosol)
   Genes: CylT002234-RA or CylT004545-RA or CylT007589-RA or CylT011031-RA or CylT013659-RA or CylT018575-RA or CylT019465-RA

19. Nucleoside-diphosphate kinase (ATP:dIDP), mitochondrial, EC 2.7.4.6
   ATP C10H12N5O13P3 + DIDP; 2'-deoxyinosine-5'-diphosphate(3-) <-> ADP C10H12N5O10P2 + DITP(4-)  (mitochondria)
   Genes: CylT002234-RA or CylT004545-RA or CylT007589-RA or CylT011031-RA or CylT013659-RA or CylT018575-RA or CylT019465-RA

20. Nucleoside-diphosphate kinase (ATP:dIDP), nuclear, EC 2.7.4.6
   ATP + DIDP; 2'-deoxyinosine-5'-diphosphate(3-) <-> ADP + DITP(4-)  (nucleus)
   Genes: CylT002234-RA or CylT004545-RA or CylT007589-RA or CylT011031-RA or CylT013659-RA or CylT018575-RA or CylT019465-RA

21. Nucleoside-diphosphate kinase (ATP:GDP), mitochondrial, EC 2.7.4.6
   ATP C10H12N5O13P3 + GDP <-> ADP C10H12N5O10P2 + GTP  (mitochondria)
   Genes: CylT002234-RA or CylT004545-RA or CylT007589-RA or CylT011031-RA or CylT013659-RA or CylT018575-RA or CylT019465-RA

22. Nucleoside-diphosphate kinase (ATP:GDP), nuclear, EC 2.7.4.6
   ATP + GDP <-> ADP + GTP  (nucleus)
   Genes: CylT002234-RA or CylT004545-RA or CylT007589-RA or CylT011031-RA or CylT013659-RA or CylT018575-RA or CylT019465-RA

23. Nucleoside-diphosphate kinase (ATP:UDP), nuclear, EC 2.7.4.6
   ATP + UDP <-> ADP + UTP  (nucleus)
   Genes: CylT002234-RA or CylT004545-RA or CylT007589-RA or CylT011031-RA or CylT013659-RA or CylT018575-RA or CylT019465-RA

24. Nucleoside-diphosphate kinase (ATP:dTDP), nuclear, EC 2.7.4.6
   ATP + DTDP <-> ADP + DTTP  (nucleus)
   Genes: CylT002234-RA or CylT004545-RA or CylT007589-RA or CylT011031-RA or CylT013659-RA or CylT018575-RA or CylT019465-RA

25. Nucleoside-diphosphate kinase (ATP:dGDP), mitochondrial, EC 2.7.4.6
   ATP C10H12N5O13P3 + DGDP <-> ADP C10H12N5O10P2 + DGTP  (mitochondria)
   Genes: CylT002234-RA or CylT004545-RA or CylT007589-RA or CylT011031-RA or CylT013659-RA or CylT018575-RA or CylT019465-RA

26. Nucleoside-diphosphate kinase (ATP:dGDP), nuclear, EC 2.7.4.6
   ATP + DGDP <-> ADP + DGTP  (nucleus)
   Genes: CylT002234-RA or CylT004545-RA or CylT007589-RA or CylT011031-RA or CylT013659-RA or CylT018575-RA or CylT019465-RA

27. Nucleoside-diphosphate kinase (ATP:dUDP), nuclear, EC 2.7.4.6
   ATP + DUDP <-> ADP + DUTP  (nucleus)
   Genes: CylT002234-RA or CylT004545-RA or CylT007589-RA or CylT011031-RA or CylT013659-RA or CylT018575-RA or CylT019465-RA

28. Nucleoside-diphosphate kinase (ATP:dADP), nuclear, EC 2.7.4.6
   ATP + DADP <-> ADP + DATP  (nucleus)
   Genes: CylT002234-RA or CylT004545-RA or CylT007589-RA or CylT011031-RA or CylT013659-RA or CylT018575-RA or CylT019465-RA

29. Nucleoside-diphosphate kinase (ATP:IDP), nuclear, EC 2.7.4.6
   ATP + IDP <-> ADP + ITP  (nucleus)
   Genes: CylT002234-RA or CylT004545-RA or CylT007589-RA or CylT011031-RA or CylT013659-RA or CylT018575-RA or CylT019465-RA

30. Nucleoside-triphosphatase (GTP), EC 3.6.1.15, 3.6.1.5, 3.6.5.1
   H2O + GTP -> H+ + Phosphate + GDP  (extracellular space)
   Genes: CylT018382-RA

31. 3',5'-cyclic-nucleotide phosphodiesterase,Golgi, EC 3.1.4.17, 3.1.4.53
   H2O + CAMP -> H+ + AMP  (Golgi apparatus)
   Genes: CylT000676-RA

32. 3',5'-cyclic-nucleotide phosphodiesterase, Golgi, EC 3.1.4.17, 3.1.4.35
   H2O + 3',5'-Cyclic GMP -> H+ + GMP  (Golgi apparatus)
   Genes: CylT000676-RA

33. UMP kinase (mitochondrial, ATP), EC 2.7.4.14, 2.7.4.22, 2.7.4.4
   ATP C10H12N5O13P3 + UMP <-> ADP C10H12N5O10P2 + UDP  (mitochondria)
   Genes: CylT013699-RA